AGORA2 Bacillus cereus 95: Starch and sucrose metabolism
Organism: Bacillus cereus 95
23 reactions and 19 genes.

reaction | equation | compartment | EC | gene rule | PMID
AMY1e: Alpha-Amylase, Extracellular (Strch1 -> Strch2) | 8 H2O + starch, structure 1 (1,6-{7[1,4-Glc], 4[1,4-Glc]}) → 8 D-glucose + starch, structure 2 (1,6-{2[1,4-Glc], [1,4-Glc]}) | extracellular space | - | - | -
O16G2e: Oligo-1, 6-Glucosidase (Strch2 ->Strch3), Extracellular | H2O + starch, structure 2 (1,6-{2[1,4-Glc], [1,4-Glc]}) → D-glucose + Maltose | extracellular space | - | - | -
AMY2e: Alpha-Amylase, Extracellular (Glygn2 -> Glygn4) | glycogen, structure 2 (glycogenin-1,6-{7[1,4-Glc], 4[1,4-Glc]}) + 8 H2O → 8 D-glucose + glycogen, structure 4 (glycogenin-1,6-{2[1,4-Glc], [1,4-Glc]}) | extracellular space | - | - | -
O16G1e: Oligo-1, 6-Glucosidase (Glygn4 -> Glygn5), Extracellular | glycogen, structure 4 (glycogenin-1,6-{2[1,4-Glc], [1,4-Glc]}) + H2O → D-glucose + glycogen, structure 5 (glycogenin-2[1,4-Glc]) | extracellular space | - | - | -
GAMYe: Glucoamylase, Extracellular (Glygn5 -> Malt) | glycogen, structure 5 (glycogenin-2[1,4-Glc]) + H2O → Tyr-194 of apo-glycogenin protein (primer for glycogen synthesis) + Maltose | extracellular space | - | - | -
BGLA: 1,4-beta-D-Glucan glucohydrolase | cellobiose + H2O → 2 D-glucose | cytosol | 3.2.1.21 | BCERE0016_RS15100 | -
G1PPT: D Glucose 1 phosphate D glucose 1 phosphate 6 phosphotransferase | 2 D-Glucose 1-phosphate + H+ ⇌ Alpha-D-Glucose 1,6-bisphosphate + D-glucose | cytosol | - | WP_001227468.1 | -
MADGBG: beta-glucosidase (methyl-alpha-D-glucoside) | H2O + alpha-Methyl-D-glucoside ⇌ D-glucose + methanol | cytosol | 3.2.1.21 | BCERE0016_RS15100 | -
MBDGBG: beta-glucosidase | H2O + beta-Methylglucoside ⇌ D-glucose + methanol | cytosol | 3.2.1.21 | BCERE0016_RS15100 | -
S1FBFRCTSLT: Sucrose:sucrose 1F-beta-D-fructosyltransferase | 2 Sucrose ⇌ 1F-beta-D-Fructosylsucrose + D-glucose | cytosol | - | WP_000658369.1 or BCERE0016_RS21595 or WP_000222893.1 or BCERE0016_RS03085 or WP_000938920.1 | -
DEXTRINASE: Maltodextrin glucosidase (dextrin) | Dextrin + 5 H2O → 6 D-glucose | cytosol | 3.2.1.20 | WP_000415201.1 or BCERE0016_RS21025 | -
GLCS1: glycogen synthase (ADPGlc) | ADP alpha-D-glucoside(2-) → ADP + Glycogen + H+ | cytosol | 2.4.1.21 | BCERE0016_RS24060 | -
GLCP: glycogen phosphorylase | Glycogen + phosphate → D-Glucose 1-phosphate | cytosol | - | WP_000494082.1 or BCERE0016_RS24065 | -
G16BPSi: 3 phospho D glyceroyl phosphate alpha D glucose 1 phosphate 6 phosphotransferase | 3-Phospho-D-glyceroyl phosphate + D-Glucose 1-phosphate → 3-Phospho-D-glycerate + Alpha-D-Glucose 1,6-bisphosphate | cytosol | - | BCERE0016_RS22065 | -
ISOMALT: Isomaltose 6-alpha-D-glucanohydrolase | H2O + Isomaltose, Brachiose → 2 D-glucose | cytosol | 3.2.1.10 | BCERE0016_RS21025 or WP_000415201.1 | -
MLTG5: Maltodextrin glucosidase (maltoheptaose) | H2O + maltoheptaose → D-glucose + Maltohexaose | cytosol | 3.2.1.1 | WP_000415201.1 or BCERE0016_RS21025 | -
MLTG4: Maltodextrin glucosidase (maltohexaose) | H2O + Maltohexaose → D-glucose + maltopentaose | cytosol | 3.2.1.1 | BCERE0016_RS21025 or WP_000415201.1 | -
MLTG3: Maltodextrin glucosidase (maltopentaose) | H2O + maltopentaose → D-glucose + Maltotetraose | cytosol | 3.2.1.1 | WP_000415201.1 or BCERE0016_RS21025 | -
MLTG2: Maltodextrin glucosidase (maltotetraose) | H2O + Maltotetraose → D-glucose + maltotriose | cytosol | 3.2.1.1 | WP_000415201.1 or BCERE0016_RS21025 | -
MLTG1: Maltodextrin Glucosidase (Maltotriose) | H2O + maltotriose → D-glucose + Maltose | cytosol | 3.2.1.20 | BCERE0016_RS21025 or WP_000415201.1 | -
MALT: Alpha-Glucosidase | H2O + Maltose → 2 D-glucose | cytosol | 3.2.1.20 | (BCERE0016_RS21025 or WP_000415201.1) or (BCERE0016_RS01585 or WP_001044735.1) | -
MALTATr: maltose O-acetyltransferase | Acetyl-CoA + Maltose ⇌ Acetyl-maltose + CoA | cytosol | 2.3.1.79 | (WP_000845603.1 or BCERE0016_RS16980) or BCERE0016_RS12110 | -
TRE6PH: trehalose-6-phosphate hydrolase | H2O + alpha,alpha-Trehalose 6-phosphate → D-Glucose 6-phosphate + D-glucose | cytosol | 3.2.1.93 | BCERE0016_RS03670 | -